Pathway: Sulfur metabolism - Listeria monocytogenes SLCC7179 (serotype 3a)
KEGG pathway lmos00920
Organism: Listeria monocytogenes SLCC7179 (serotype 3a) (Prokaryotes > Bacteria > Bacilli > Listeria)
Derived from the reference map by orthology, which does not show that the pathway is active here.
Class: Metabolism > Energy metabolism

[Cysteine biosynthesis, serine => cysteine (module M00021, complete in this genome)]
Step 1: L-Serine => O-Acetyl-L-serine. L-Serine + Acetyl-CoA <=> O-Acetyl-L-serine + CoA (R00586, EC 2.3.1.30). Catalysed by serine O-acetyltransferase: cysE (LMOSLCC7179_0233).
Step 2: O-Acetyl-L-serine + Hydrogen sulfide => L-Cysteine. O-Acetyl-L-serine + Hydrogen sulfide <=> L-Cysteine + Acetate (R00897, EC 2.5.1.47). Catalysed by cysteine synthase: cysK (LMOSLCC7179_0217).

[Further reactions]
3'-Phosphoadenylyl sulfate => Adenylyl sulfate. 3'-Phosphoadenylyl sulfate + H2O <=> Adenylyl sulfate + Orthophosphate (R00508, EC 3.1.3.7). Catalysed by bifunctional oligoribonuclease and PAP phosphatase NrnA: LMOSLCC7179_1549.
O-Succinyl-L-homoserine + Hydrogen sulfide => Succinate + L-Homocysteine. O-Succinyl-L-homoserine + Hydrogen sulfide <=> L-Homocysteine + Succinate (R01288, EC 2.5.1.48). Catalysed by cystathionine gamma-synthase: metC-2 (LMOSLCC7179_1653).
L-Homoserine => O-Succinyl-L-homoserine. Succinyl-CoA + L-Homoserine <=> CoA + O-Succinyl-L-homoserine (R01777, EC 2.3.1.46). Catalysed by homoserine O-acetyltransferase/O-succinyltransferase: metX (LMOSLCC7179_0570).
Alkanesulfonate => Sulfite. Alkanesulfonate + Reduced FMN + Oxygen <=> Aldehyde + FMN + Sulfite + H2O (R07210, EC 1.14.14.5). Catalysed by FMN reductase: LMOSLCC7179_2265.
Methanesulfonic acid => Sulfite. Methanesulfonic acid + Reduced FMN + Oxygen <=> FMN + Sulfite + H2O + Formaldehyde (R10206, EC 1.14.14.34, 1.14.14.5). Catalysed by FMN reductase: LMOSLCC7179_2265.

[Modules complete in this genome]
Cysteine biosynthesis, serine => cysteine (M00021)
